One subsystem of GFM_MEintmetabat6647_SEED_model (celawson87/reverseEcology), a genome-scale metabolic model of an organism or community that the file does not name: 3 reactions and 3 genes.
The model file names no subsystems; reactions are grouped by the subsystem or pathway that their identifiers have in BiGG, VMH, KEGG or MetaCyc, so a group may be only a fragment of its pathway.

reaction | equation | compartment | EC | gene rule | PMID
Phosphoenolpyruvate:UDP-N-acetyl-D-glucosamine | Phosphoenolpyruvate + UDP-N-acetylglucosamine <=> UDP-N-acetylglucosamine enolpyruvate + H+ + Phosphate | cytosol_0 | 2.5.1.7 | kb|g.236123.CDS.123 | -
UDP-N-acetylmuramate:NADP+ oxidoreductase | UDP-MurNAc + NADP <=> UDP-N-acetylglucosamine enolpyruvate + H+ + NADPH | cytosol_0 | 1.1.1.158 | kb|g.236123.CDS.505 | -
D-Glucosamine 1-phosphate 1,6-phosphomutase | D-Glucosamine1-phosphate <=> D-Glucosamine phosphate | cytosol_0 | 5.4.2.2 | kb|g.236123.CDS.576 | -

Subsystem: Amino sugar and nucleotide sugar metabolism